One subsystem of C_symbiosum (DriesClose/Validation-PaRMMoSaHN), a genome-scale metabolic model of an organism or community that the file does not name: 4 reactions and 7 genes.

1. L-Serine:pyruvate aminotransferase, EC 2.6.1.51
   Pyruvate + L-Serine <-> L-Alanine + Hydroxypyruvate  (cytosol)
   Genes: NOEMGP_16540

2. L-Serine:glyoxylate aminotransferase, EC 2.6.1.45
   Glyoxalate + L-Serine <-> Glycine + Hydroxypyruvate  (cytosol)
   Genes: NOEMGP_16540

3. D-Glycerate:NAD+ 2-oxidoreductase, EC 1.1.1.26
   NAD + Glycerate <-> H+ + NADH + Hydroxypyruvate  (cytosol)
   Genes: NOEMGP_09040 or NOEMGP_10735 or NOEMGP_12785 or NOEMGP_14305 or NOEMGP_16930 or NOEMGP_17400

4. D-Glycerate:NADP+ 2-oxidoreductase, EC 1.1.1.81
   NADP + Glycerate <-> H+ + NADPH + Hydroxypyruvate  (cytosol)
   Genes: NOEMGP_09040 or NOEMGP_10735 or NOEMGP_12785

Genes: NOEMGP_16540, NOEMGP_09040, NOEMGP_10735, NOEMGP_12785, NOEMGP_14305, NOEMGP_16930, NOEMGP_17400

Subsystem: L-serine biosynthesis II